Path2Models BMID000000142385: Chlorocyclohexane and chlorobenzene degradation
Organism: Ketogulonicigenium vulgare (strain WSH-001)
2 reactions and 1 gene.
The model assigns no subsystems; reactions are grouped by the KEGG pathway of their KEGG reaction, so a group may be only a fragment of its pathway. Arrows are two-way because the pipeline did not curate directions.

1. benzene,NADH:oxygene 1,2-oxidoreductase, EC 1.14.12.3
   H(+) + NADH(2-) + benzene + dioxygen ⇌ cis-1,2-dihydrobenzene-1,2-diol + NAD(+)  (intracellular)
   Genes: KVU_0054

2. R05446, EC 1.14.13.-
   H2O + Cl(-) + 5-chlorohydroxyquinol + 2 NAD(+) ⇌ H(+) + 2 NADH(2-) + 2,5-dichloro-p-quinol + dioxygen  (intracellular)
   Genes: KVU_0054